One subsystem of GCA_030284685.1 (dienerlab/2026_strain_course), a genome-scale metabolic model of an organism or community that the file does not name: 50 reactions and 7 genes.

1. sucrose glucohydrolase, EC 3.2.1.26, 3.2.1.48
   H2O + Sucrose => D-Glucose + D-Fructose  (cytosol)
   Genes: JASUZV010000004_1_111
   KEGG R00801, R06087; MetaNetX MNXR104638

2. ATP:D-glucose 6-phosphotransferase, EC 2.7.1.1, 2.7.1.2
   ATP + D-Glucose => H+ + ADP + D-glucose-6-phosphate  (cytosol)
   Genes: JASUZV010000005_1_82
   KEGG R00299; MetaNetX MNXR100612

3. alpha-D-Glucose 1-phosphate 1,6-phosphomutase, EC 5.4.2.2
   Glucose-1-phosphate <=> D-glucose-6-phosphate  (cytosol)
   Genes: JASUZV010000001_1_78
   KEGG R08639; MetaNetX MNXR102548

4. ITP:D-glucose 6-phosphotransferase, EC 2.7.1.1, 2.7.1.2
   D-Glucose + ITP => H+ + D-glucose-6-phosphate + IDP  (cytosol)
   Genes: JASUZV010000005_1_82
   KEGG R00725; MetaNetX MNXR105324

5. dATP:D-glucose 6-phosphotransferase, EC 2.7.1.1, 2.7.1.2
   D-Glucose + dATP => H+ + D-glucose-6-phosphate + dADP  (cytosol)
   Genes: JASUZV010000005_1_82
   KEGG R01139; MetaNetX MNXR105325

6. Amylomaltase (maltotriose), EC 2.4.1.25
   Maltose + Amylotriose <=> D-Glucose + Maltotetraose  (cytosol)
   Genes: JASUZV010000003_1_100
   MetaNetX MNXR95800

7. Amylomaltase (maltotetraose), EC 2.4.1.25
   Maltose + Maltotetraose <=> D-Glucose + Maltopentaose  (cytosol)
   Genes: JASUZV010000003_1_100
   MetaNetX MNXR95801

8. Amylomaltase (maltopentaose), EC 2.4.1.25
   Maltose + Maltopentaose <=> D-Glucose + Maltohexaose  (cytosol)
   Genes: JASUZV010000003_1_100
   MetaNetX MNXR95802

9. Amylomaltase (maltohexaose), EC 2.4.1.25
   Maltose + Maltohexaose <=> D-Glucose + Maltoheptaose  (cytosol)
   Genes: JASUZV010000003_1_100
   MetaNetX MNXR95803

10. ATP:D-fructose 6-phosphotransferase, EC 2.7.1.1, 2.7.1.2
   ATP + D-Fructose => H+ + ADP + D-fructose-6-phosphate  (cytosol)
   Genes: JASUZV010000005_1_82
   KEGG R00760; MetaNetX MNXR106668

11. ITP:D-fructose 6-phosphotransferase, EC 2.7.1.1, 2.7.1.2
   ITP + D-Fructose => H+ + IDP + D-fructose-6-phosphate  (cytosol)
   Genes: JASUZV010000005_1_82
   KEGG R00876; MetaNetX MNXR106729

12. dATP:D-fructose 6-phosphotransferase, EC 2.7.1.1, 2.7.1.2
   D-Fructose + dATP => H+ + D-fructose-6-phosphate + dADP  (cytosol)
   Genes: JASUZV010000005_1_82
   KEGG R01140; MetaNetX MNXR106836

13. ATP:D-fructose 6-phosphotransferase, EC 2.7.1.1, 2.7.1.2
   ATP + D-Fructose => H+ + ADP + 6-O-phosphonato-beta-D-fructofuranose  (cytosol)
   Genes: JASUZV010000005_1_82

14. ITP:D-fructose 6-phosphotransferase, EC 2.7.1.1, 2.7.1.2
   ITP + D-Fructose => H+ + IDP + 6-O-phosphonato-beta-D-fructofuranose  (cytosol)
   Genes: JASUZV010000005_1_82

15. dATP:D-fructose 6-phosphotransferase, EC 2.7.1.1, 2.7.1.2
   D-Fructose + dATP => H+ + dADP + 6-O-phosphonato-beta-D-fructofuranose  (cytosol)
   Genes: JASUZV010000005_1_82

16. D-Ribose 1,5-phosphomutase, EC 5.4.2.7
   Ribose 1-phosphate <=> ribose-5-phosphate  (cytosol)
   Genes: JASUZV010000001_1_78 or JASUZV010000003_1_48
   MetaNetX MNXR106810

17. ATP:D-mannose 6-phosphotransferase, EC 2.7.1.1, 2.7.1.2
   ATP + D-Mannose => H+ + ADP + D-mannose-6-phosphate  (cytosol)
   Genes: JASUZV010000005_1_82
   KEGG R01326; MetaNetX MNXR95795

18. ITP:D-mannose 6-phosphotransferase, EC 2.7.1.1, 2.7.1.2
   ITP + D-Mannose => H+ + IDP + D-mannose-6-phosphate  (cytosol)
   Genes: JASUZV010000005_1_82
   KEGG R01327; MetaNetX MNXR105328

19. dATP:D-mannose 6-phosphotransferase, EC 2.7.1.1, 2.7.1.2
   dATP + D-Mannose => H+ + D-mannose-6-phosphate + dADP  (cytosol)
   Genes: JASUZV010000005_1_82
   KEGG R01330; MetaNetX MNXR105329

20. ATP:beta-D-glucose 6-phosphotransferase, EC 2.7.1.1, 2.7.1.2
   beta-D-Glucose + ATP => H+ + ADP + beta-D-Glucose 6-phosphate  (cytosol)
   Genes: JASUZV010000005_1_82
   KEGG R01600; MetaNetX MNXR107081

21. alpha-D-glucose 1,6-phosphomutase, EC 5.4.2.2
   Glucose-1-phosphate <=> beta-D-Glucose 6-phosphate  (cytosol)
   Genes: JASUZV010000001_1_78

22. ATP:D-glucosamine 6-phosphotransferase, EC 2.7.1.1, 2.7.1.2
   ATP + GLUM => H+ + ADP + D-Glucosamine phosphate  (cytosol)
   Genes: JASUZV010000005_1_82
   KEGG R01961; MetaNetX MNXR100613

23. ITP:D-glucosamine 6-phosphotransferase, EC 2.7.1.1, 2.7.1.2
   ITP + GLUM => H+ + IDP + D-Glucosamine phosphate  (cytosol)
   Genes: JASUZV010000005_1_82
   KEGG R01964; MetaNetX MNXR105330

24. dATP:D-glucosamine 6-phosphotransferase, EC 2.7.1.1, 2.7.1.2
   dATP + GLUM => H+ + D-Glucosamine phosphate + dADP  (cytosol)
   Genes: JASUZV010000005_1_82
   KEGG R01965; MetaNetX MNXR105331

25. ATP:D-hexose 6-phosphotransferase, EC 2.7.1.1, 2.7.1.2
   ATP + D-Hexose => ADP + D-Hexose 6-phosphate  (cytosol)
   Genes: JASUZV010000005_1_82
   KEGG R02848; MetaNetX MNXR107773

26. ITP:D-hexose 6-phosphotransferase, EC 2.7.1.1, 2.7.1.2
   ITP + D-Hexose => IDP + D-Hexose 6-phosphate  (cytosol)
   Genes: JASUZV010000005_1_82
   KEGG R02849; MetaNetX MNXR107774

27. dATP:D-hexose 6-phosphotransferase, EC 2.7.1.1, 2.7.1.2
   dATP + D-Hexose => dADP + D-Hexose 6-phosphate  (cytosol)
   Genes: JASUZV010000005_1_82
   KEGG R02850; MetaNetX MNXR107775

28. ATP:D-hexose 6-phosphotransferase, EC 2.7.1.1, 2.7.1.2
   ATP + Sorbitol => H+ + ADP + Sorbitol 6-phosphate  (cytosol)
   Genes: JASUZV010000005_1_82
   KEGG R02865; MetaNetX MNXR107786

29. ITP:D-hexose 6-phosphotransferase, EC 2.7.1.1, 2.7.1.2
   ITP + Sorbitol => H+ + IDP + Sorbitol 6-phosphate  (cytosol)
   Genes: JASUZV010000005_1_82
   KEGG R02867; MetaNetX MNXR107788

30. dATP:D-hexose 6-phosphotransferase, EC 2.7.1.1, 2.7.1.2
   dATP + Sorbitol => H+ + dADP + Sorbitol 6-phosphate  (cytosol)
   Genes: JASUZV010000005_1_82
   KEGG R02868; MetaNetX MNXR107789

31. alpha-D-Hexose 1-phosphate 1,6-phosphomutase, EC 5.4.2.2
   alpha-D-Hexose 1-phosphate <=> alpha-D-Hexose 6-phosphate  (cytosol)
   Genes: JASUZV010000001_1_78
   KEGG R03319; MetaNetX MNXR108091

32. 1,4-alpha-D-Glucan:orthophosphate alpha-D-glucosyltransferase, EC 2.4.1.1
   Phosphate + Starch => Glucose-1-phosphate + Amylose  (cytosol)
   Genes: JASUZV010000002_1_214 or JASUZV010000003_1_101

33. glycogen phosphorylase, EC 2.4.1.1
   Phosphate + branching glycogen <=> Glucose-1-phosphate + glycogen(n-1)branch  (cytosol)
   Genes: JASUZV010000002_1_214 or JASUZV010000003_1_101

34. ITP:D-glucose 6-phosphotransferase, EC 2.7.1.1, 2.7.1.2
   ITP + ALPHA-D-GLUCOSE => H+ + IDP + 6-O-phosphonato-alpha-D-glucopyranose  (cytosol)
   Genes: JASUZV010000005_1_82

35. ITP:D-glucose 6-phosphotransferase, EC 2.7.1.1, 2.7.1.2
   beta-D-Glucose + ITP => H+ + IDP + beta-D-Glucose 6-phosphate  (cytosol)
   Genes: JASUZV010000005_1_82

36. D-Ribose 1,5-phosphomutase, EC 5.4.2.7
   Ribose 1-phosphate <=> alpha-D-Ribose 5-phosphate  (cytosol)
   Genes: JASUZV010000001_1_78 or JASUZV010000003_1_48

37. dATP:D-glucose 6-phosphotransferase, EC 2.7.1.1, 2.7.1.2
   dATP + ALPHA-D-GLUCOSE => H+ + dADP + 6-O-phosphonato-alpha-D-glucopyranose  (cytosol)
   Genes: JASUZV010000005_1_82

38. dATP:D-glucose 6-phosphotransferase, EC 2.7.1.1, 2.7.1.2
   beta-D-Glucose + dATP => H+ + dADP + beta-D-Glucose 6-phosphate  (cytosol)
   Genes: JASUZV010000005_1_82

39. ATP:D-mannose 6-phosphotransferase, EC 2.7.1.1, 2.7.1.2
   ATP + ALPHA-D-MANNOSE => H+ + ADP + D-mannose-6-phosphate  (cytosol)
   Genes: JASUZV010000005_1_82

40. ATP:D-mannose 6-phosphotransferase, EC 2.7.1.1, 2.7.1.2
   ATP + beta-D-Mannose => H+ + ADP + D-mannose-6-phosphate  (cytosol)
   Genes: JASUZV010000005_1_82

41. ITP:D-mannose 6-phosphotransferase, EC 2.7.1.1, 2.7.1.2
   ITP + ALPHA-D-MANNOSE => H+ + IDP + D-mannose-6-phosphate  (cytosol)
   Genes: JASUZV010000005_1_82

42. ITP:D-mannose 6-phosphotransferase, EC 2.7.1.1, 2.7.1.2
   ITP + beta-D-Mannose => H+ + IDP + D-mannose-6-phosphate  (cytosol)
   Genes: JASUZV010000005_1_82

43. dATP:D-mannose 6-phosphotransferase, EC 2.7.1.1, 2.7.1.2
   dATP + ALPHA-D-MANNOSE => H+ + D-mannose-6-phosphate + dADP  (cytosol)
   Genes: JASUZV010000005_1_82

44. dATP:D-mannose 6-phosphotransferase, EC 2.7.1.1, 2.7.1.2
   dATP + beta-D-Mannose => H+ + D-mannose-6-phosphate + dADP  (cytosol)
   Genes: JASUZV010000005_1_82

45. ATP:alpha-D-glucose 6-phosphotransferase, EC 2.7.1.1, 2.7.1.2
   ATP + ALPHA-D-GLUCOSE => H+ + ADP + 6-O-phosphonato-alpha-D-glucopyranose  (cytosol)
   Genes: JASUZV010000005_1_82

46. ATP:D-glucosamine 6-phosphotransferase, EC 2.7.1.1, 2.7.1.2
   ATP + beta-D-Glucosamine => H+ + ADP + D-Glucosamine phosphate  (cytosol)
   Genes: JASUZV010000005_1_82

47. ITP:D-glucosamine 6-phosphotransferase, EC 2.7.1.1, 2.7.1.2
   ITP + beta-D-Glucosamine => H+ + IDP + D-Glucosamine phosphate  (cytosol)
   Genes: JASUZV010000005_1_82

48. dATP:D-glucosamine 6-phosphotransferase, EC 2.7.1.1, 2.7.1.2
   dATP + beta-D-Glucosamine => H+ + D-Glucosamine phosphate + dADP  (cytosol)
   Genes: JASUZV010000005_1_82

49. ATP:D-fructose 6-phosphotransferase, EC 2.7.1.1, 2.7.1.2
   ATP + FRUCTOSE => H+ + ADP + 6-O-phosphonato-beta-D-fructofuranose  (cytosol)
   Genes: JASUZV010000005_1_82

50. R06185, EC 2.4.1.1
   Phosphate + Dextrin => Glucose-1-phosphate + Amylose  (cytosol)
   Genes: JASUZV010000002_1_214 or JASUZV010000003_1_101

Subsystem: glycogen degradation I